# Histidine metabolism - Neomoorella thermoacetica DSM 521
KEGG pathway mtho00340
Organism: Neomoorella thermoacetica DSM 521 (Prokaryotes > Bacteria > Clostridia > Neomoorella)
The steps and any description are KEGG's general ones. This genome's genes are matched to them by orthology.
Class: Metabolism > Amino acid metabolism

[Histidine biosynthesis, PRPP => histidine (module M00026, complete in this genome)]
1) 5-Phospho-alpha-D-ribose 1-diphosphate <=> 1-(5-Phospho-D-ribosyl)-ATP. 1-(5-Phospho-D-ribosyl)-ATP + Diphosphate <=> ATP + 5-Phospho-alpha-D-ribose 1-diphosphate (R01071, EC 2.4.2.17). Catalysed by ATP phosphoribosyltransferase: hisG (MOTHE_c20840); ATP phosphoribosyltransferase regulatory subunit: hisZ (MOTHE_c20850).
2) 1-(5-Phospho-D-ribosyl)-ATP => Phosphoribosyl-AMP. 1-(5-Phospho-D-ribosyl)-ATP + H2O <=> Phosphoribosyl-AMP + Diphosphate (R04035, EC 3.6.1.31). Catalysed by phosphoribosyl-AMP cyclohydrolase / phosphoribosyl-ATP pyrophosphohydrolase: hisE (MOTHE_c20780).
3) Phosphoribosyl-AMP => 5-(5-Phospho-D-ribosylaminoformimino)-1-(5-phosphoribosyl)-imidazole-4-carboxamide. Phosphoribosyl-AMP + H2O <=> 5-(5-Phospho-D-ribosylaminoformimino)-1-(5-phosphoribosyl)-imidazole-4-carboxamide (R04037, EC 3.5.4.19). Catalysed by phosphoribosyl-AMP cyclohydrolase / phosphoribosyl-ATP pyrophosphohydrolase: hisE.
4) 5-(5-Phospho-D-ribosylaminoformimino)-1-(5-phosphoribosyl)-imidazole-4-carboxamide <=> N-(5'-Phospho-D-1'-ribulosylformimino)-5-amino-1-(5''-phospho-D-ribosyl)-4-imidazolecarboxamide (R04640, EC 5.3.1.16). Catalysed by phosphoribosylformimino-5-aminoimidazole carboxamide ribotide isomerase: hisA (MOTHE_c20800).
5) N-(5'-Phospho-D-1'-ribulosylformimino)-5-amino-1-(5''-phospho-D-ribosyl)-4-imidazolecarboxamide => D-erythro-1-(Imidazol-4-yl)glycerol 3-phosphate. N-(5'-Phospho-D-1'-ribulosylformimino)-5-amino-1-(5''-phospho-D-ribosyl)-4-imidazolecarboxamide + L-Glutamine <=> D-erythro-1-(Imidazol-4-yl)glycerol 3-phosphate + 1-(5'-Phosphoribosyl)-5-amino-4-imidazolecarboxamide + L-Glutamate (R04558, EC 4.3.2.10). Catalysed by imidazole glycerol-phosphate synthase subunit HisF: hisF (MOTHE_c20790); imidazole glycerol-phosphate synthase subunit HisH: hisH1 (MOTHE_c20810).
6) D-erythro-1-(Imidazol-4-yl)glycerol 3-phosphate => 3-(Imidazol-4-yl)-2-oxopropyl phosphate. D-erythro-1-(Imidazol-4-yl)glycerol 3-phosphate <=> 3-(Imidazol-4-yl)-2-oxopropyl phosphate + H2O (R03457, EC 4.2.1.19). Catalysed by imidazoleglycerol-phosphate dehydratase: hisB (MOTHE_c20820).
7) 3-(Imidazol-4-yl)-2-oxopropyl phosphate <=> L-Histidinol phosphate. L-Histidinol phosphate + 2-Oxoglutarate <=> 3-(Imidazol-4-yl)-2-oxopropyl phosphate + L-Glutamate (R03243, EC 2.6.1.9). Catalysed by histidinol-phosphate aminotransferase: hisC2 (MOTHE_c04550).
8) L-Histidinol phosphate => L-Histidinol. L-Histidinol phosphate + H2O <=> L-Histidinol + Orthophosphate (R03013, EC 3.1.3.15). Catalysed by histidinol-phosphatase (PHP family): hisK (MOTHE_c07620).
9) L-Histidinol => L-Histidinal. L-Histidinol + NAD+ <=> L-Histidinal + NADH + H+ (R03012, EC 1.1.1.23). Catalysed by histidinol dehydrogenase: hisD (MOTHE_c20830).
10) L-Histidinal => L-Histidine. L-Histidinal + H2O + NAD+ <=> L-Histidine + NADH + H+ (R01163, EC 1.1.1.23). Catalysed by histidinol dehydrogenase: hisD.

[Modules complete in this genome]
- Histidine biosynthesis, PRPP => histidine (M00026)
